Ubiquinone and other terpenoid-quinone biosynthesis - Brucella abortus A13334
KEGG pathway baa00130
Organism: Brucella abortus A13334 (Prokaryotes > Bacteria > Alphaproteobacteria > Brucella)
Derived from the reference map by orthology, which does not show that the pathway is active here.
Class: Metabolism > Metabolism of cofactors and vitamins

[Ubiquinone biosynthesis, O2-independent, prokaryotes, chorismate (+ polyprenyl-PP) => ubiquinol (module M00989, partly present)]
1) Chorismate <=> 4-Hydroxybenzoate. Reaction R01302. No gene is listed for this step.
2) 4-Hydroxybenzoate + all-trans-Polyprenyl diphosphate => 4-Hydroxy-3-polyprenylbenzoate. all-trans-Polyprenyl diphosphate + 4-Hydroxybenzoate <=> 4-Hydroxy-3-polyprenylbenzoate + Diphosphate (R05000, EC 2.5.1.39). Catalysed by 4-hydroxybenzoate polyprenyltransferase: BAA13334_I03261.
3) 4-Hydroxy-3-polyprenylbenzoate => 2-Polyprenylphenol. 2-Polyprenylphenol + CO2 <=> 4-Hydroxy-3-polyprenylbenzoate (R04985, EC 4.1.1.98). Catalysed by 4-hydroxy-3-polyprenylbenzoate decarboxylase: BAA13334_II01633; flavin prenyltransferase: BAA13334_II01632.
4) 2-Polyprenylphenol => 2-Polyprenyl-6-hydroxyphenol. 2-Polyprenylphenol + Prephenate + Acceptor <=> 2-Polyprenyl-6-hydroxyphenol + Phenylpyruvate + CO2 + Reduced acceptor (R13439, EC 1.97.1.15). Catalysed by 2-(all-trans-polyprenyl)phenol 6-hydroxylase (prephenate) UbiU: BAA13334_II01638; 2-(all-trans-polyprenyl)phenol 6-hydroxylase (prephenate) UbiV: BAA13334_II01639.
5) 2-Polyprenyl-6-hydroxyphenol => 2-Polyprenyl-6-methoxyphenol. Reaction R08769. No gene is listed for this step.
6) 2-Polyprenyl-6-methoxyphenol => 2-Methoxy-6-all-trans-polyprenyl-1,4-benzoquinol. 2-Polyprenyl-6-methoxyphenol + Prephenate + Acceptor <=> 2-Methoxy-6-all-trans-polyprenyl-1,4-benzoquinol + Phenylpyruvate + CO2 + Reduced acceptor (R13440, EC 1.97.1.15). Catalysed by 2-(all-trans-polyprenyl)phenol 6-hydroxylase (prephenate) UbiU: BAA13334_II01638; 2-(all-trans-polyprenyl)phenol 6-hydroxylase (prephenate) UbiV: BAA13334_II01639.
7) 2-Methoxy-6-all-trans-polyprenyl-1,4-benzoquinol => 5-Methoxy-2-methyl-3-(all-trans-polyprenyl)benzene-1,4-diol. S-Adenosyl-L-methionine + 2-Methoxy-6-all-trans-polyprenyl-1,4-benzoquinol <=> S-Adenosyl-L-homocysteine + 5-Methoxy-2-methyl-3-(all-trans-polyprenyl)benzene-1,4-diol (R09737, EC 2.1.1.201). Catalysed by demethylmenaquinone methyltransferase / 2-methoxy-6-polyprenyl-1,4-benzoquinol methylase: BAA13334_II01813.
8) 5-Methoxy-2-methyl-3-(all-trans-polyprenyl)benzene-1,4-diol => 3-Demethylubiquinol. 5-Methoxy-2-methyl-3-(all-trans-polyprenyl)benzene-1,4-diol + Prephenate + Acceptor <=> 3-Demethylubiquinol + Phenylpyruvate + CO2 + Reduced acceptor (R13441, EC 1.97.1.15). Catalysed by 2-(all-trans-polyprenyl)phenol 6-hydroxylase (prephenate) UbiU: BAA13334_II01638; 2-(all-trans-polyprenyl)phenol 6-hydroxylase (prephenate) UbiV: BAA13334_II01639.
9) 3-Demethylubiquinol => Ubiquinol. Reaction R12657. No gene is listed for this step.

[Further reactions]
Chorismate <=> Isochorismate (R01717, EC 5.4.4.2). Catalysed by isochorismate synthase: BAA13334_II00243.
Demethylmenaquinol => Menaquinol. Demethylmenaquinol + S-Adenosyl-L-methionine <=> Menaquinol + S-Adenosyl-L-homocysteine (R09736, EC 2.1.1.163). Catalysed by demethylmenaquinone methyltransferase / 2-methoxy-6-polyprenyl-1,4-benzoquinol methylase: BAA13334_II01813.
2-Polyprenyl-6-methoxyphenol => 2-Methoxy-6-all-trans-polyprenyl-1,4-benzoquinol. 2-Polyprenyl-6-methoxyphenol + Oxygen <=> 2-Methoxy-6-all-trans-polyprenyl-1,4-benzoquinol + H2O (R12658, EC 1.14.13.-). Catalysed by 2-octaprenyl-6-methoxyphenol hydroxylase: BAA13334_I00956, BAA13334_II01272.
Phylloquinone => Phylloquinol. Phylloquinone + NADH + H+ <=> Phylloquinol + NAD+ (R03816, EC 1.6.5.2). Catalysed by NAD(P)H dehydrogenase (quinone): BAA13334_I02302.
Menaquinone => Menaquinol. Menaquinone + H+ + NADH <=> Menaquinol + NAD+ (R02964, EC 1.6.5.2). Catalysed by NAD(P)H dehydrogenase (quinone): BAA13334_I02302.
2-Polyprenyl-6-methoxyphenol + Oxygen <=> 2-Polyprenyl-6-methoxy-1,4-benzoquinone + H2O (R08773, EC 1.14.13.-). Catalysed by 2-octaprenyl-6-methoxyphenol hydroxylase: BAA13334_I00956, BAA13334_II01272.
2-Polyprenyl-6-methoxy-1,4-benzoquinone + S-Adenosyl-L-methionine <=> 2-Polyprenyl-3-methyl-6-methoxy-1,4-benzoquinone + S-Adenosyl-L-homocysteine (R08774). Catalysed by demethylmenaquinone methyltransferase / 2-methoxy-6-polyprenyl-1,4-benzoquinol methylase: BAA13334_II01813.

[Other genes on the map]
BAA13334_II01637: Putative lipid carrier protein [K24843]
